Path2Models BMID000000140950: Galactose metabolism
Organism: Blastococcus saxobsidens (strain DD2)
10 reactions and 13 genes.
The model assigns no subsystems; reactions are grouped by the KEGG pathway of their KEGG reaction, so a group may be only a fragment of its pathway. Arrows are two-way because the pipeline did not curate directions.

1. alpha-D-Glucose 1-phosphate 1,6-phosphomutase (MNXR34277_i), EC 5.4.2.10, 5.4.2.2, 5.4.2.5, 5.4.2.6, 5.4.2.8
   alpha-D-glucose 6-phosphate(2-) <=> alpha-D-glucose 1-phosphate(2-)  (intracellular)
   Genes: BLASA_5007

2. UTP:alpha-D-glucose-1-phosphate uridylyltransferase (MNXR37123_i), EC 2.7.7.9
   H(+) + diphosphate(3-) + UDP-D-glucose(2-) <=> H(+) + UTP (3-) + alpha-D-glucose 1-phosphate(2-)  (intracellular)
   Genes: BLASA_0739

3. UTP:D-Tagatose 6-phosphate 1-phosphotransferase (MNXR59464_i), EC 2.7.1.11
   2 H(+) + D-tagatose 1,6-bisphosphate + UDP <=> UTP (3-) + D-tagatofuranose 6-phosphate(2-)  (intracellular)
   Genes: BLASA_2141 or BLASA_2827

4. ATP:D-tagatose-6-phosphate 1-phosphotransferase (MNXR4173_i), EC 2.7.1.11, 2.7.1.144, 2.7.1.145, 2.7.1.56
   H(+) + D-tagatose 1,6-bisphosphate + ADP <=> ATP + D-tagatofuranose 6-phosphate(2-)  (intracellular)
   Genes: BLASA_2141 or BLASA_2827

5. CTP:D-Tagatose 6-phosphate 1-phosphotransferase (MNXR59463_i), EC 2.7.1.11
   2 H(+) + D-tagatose 1,6-bisphosphate + CDP <=> CTP(3-) + D-tagatofuranose 6-phosphate(2-)  (intracellular)
   Genes: BLASA_2141 or BLASA_2827

6. ITP:D-Tagatose 6-phosphate 1-phosphotransferase (MNXR59465_i), EC 2.7.1.11
   2 H(+) + D-tagatose 1,6-bisphosphate + IDP <=> ITP(3-) + D-tagatofuranose 6-phosphate(2-)  (intracellular)
   Genes: BLASA_2141 or BLASA_2827

7. ATP:alpha-D-glucose 6-phosphotransferase (MNXR14890_i), EC 2.7.1.1, 2.7.1.2
   H(+) + alpha-D-glucose 6-phosphate(2-) + ADP <=> ATP + alpha-D-glucose  (intracellular)
   Genes: BLASA_2127 or BLASA_3300

8. alpha-D-Glucose 6-phosphate phosphohydrolase (MNXR14892_i), EC 3.1.3.9
   H2O + alpha-D-glucose 6-phosphate(2-) <=> phosphate + alpha-D-glucose  (intracellular)
   Genes: BLASA_2127 or BLASA_3300

9. sucrose glucohydrolase (MNXR55928_i), EC 3.2.1.10, 3.2.1.20, 3.2.1.26, 3.2.1.48
   sucrose + H2O <=> beta-D-fructofuranose + D-glucopyranose  (intracellular)
   Genes: BLASA_1324 or BLASA_2245 or BLASA_4994 or BLASA_4747

10. UDP-glucose 4-epimerase (MNXR55998_i), EC 5.1.3.2
   UDP-D-glucose(2-) <=> UDP-alpha-D-galactose  (intracellular)
   Genes: BLASA_0371 or BLASA_4205 or BLASA_4485

Genes: BLASA_5007, BLASA_2127, BLASA_3300, BLASA_0739, BLASA_2141, BLASA_2827, BLASA_1324, BLASA_2245, BLASA_4994, BLASA_4747, BLASA_0371, BLASA_4205, BLASA_4485